Organism: Haemophilus parainfluenzae
Category: Metabolite Pathway / Metabolic
Propagated by homology from SMP0653278

## Summary
The metabolism of 1-Acyl-sn-glycero-3-phosphoethanolamine compounds represents a tightly coordinated sequence of biosynthetic and degradative processes that connect lipid metabolism with central carbon pathways such as glycolysis. The pathway typically begins with the formation of glycerol 3-phosphate, generated through the NADPH-dependent reduction of dihydroxyacetone phosphate (DHAP) by glycerol-3-phosphate dehydrogenase, linking the lipid pathway to glycolytic intermediates. This glycerol 3-phosphate then serves as a foundational scaffold for phospholipid biosynthesis. In the first acylation step, glycerol-3-phosphate acyltransferase transfers an acyl group from a corresponding acyl-CoA (such as lauroyl-, myristoyl-, or palmitoyl-CoA) to the sn-1 position, producing a lysophosphatidic acid (LysoPA) species. A second acyl chain, typically unsaturated, is added at the sn-2 position by 1-acylglycerol-3-phosphate O-acyltransferase, forming a fully acylated phosphatidic acid (PA). This PA is then activated by CDP-diglyceride synthetase using cytidine triphosphate (CTP) to yield CDP-diacylglycerol (CDP-DG), a key intermediate in the biosynthesis of phospholipids. Through the action of phosphatidylserine synthase, L-serine is incorporated to form phosphatidylserine (PS), which is subsequently decarboxylated by phosphatidylserine decarboxylase to produce phosphatidylethanolamine (PE). This PE can then undergo N-acylation of its ethanolamine headgroup, catalyzed by phospholipase A1, which transfers an additional acyl group (often saturated) from an acyl-CoA to form 1-Acyl-sn-glycero-3-phosphoethanolamine (N-acyl-PE). At this point, the N-acyl-PE molecule may function as a membrane-associated signaling or structural lipid. However, it can also be routed back into central metabolism. Glycerophosphoryl diester phosphodiesterase hydrolyzes the compound to yield 1-acyl-sn-glycerol 3-phosphate, ethanolamine, and a proton. The liberated ethanolamine is further catabolized by ethanolamine ammonia-lyase, which converts it into acetaldehyde and ammonia. Acetaldehyde is then oxidized by acetaldehyde dehydrogenase in the presence of NAD⁺ and Coenzyme A to form acetyl-CoA, a core metabolic intermediate that feeds directly into the TCA cycle or glycolysis via the acetyl-CoA.

Pathway: 1-Acyl-sn-glycero-3-phosphoethanolamine (N-C14:0) metabolism (SMP0685548)